De Novo Triacylglycerol Biosynthesis TG(20:3(8Z,11Z,14Z)/20:4(8Z,11Z,14Z,17Z)/24:0) (SMP0076730, PW077746)

Organism: Bos taurus
Category: Metabolite Pathway / Metabolic

Description:
A triglyceride (TG, triacylglycerol, TAG, or triacylglyceride) is an ester derived from glycerol and three fatty acids. Triglycerides are the main constituents of body fat in humans and other animals, as well as vegetable fat. They are also present in the blood to enable the bidirectional transference of adipose fat and blood glucose from the liver, and are a major component of human skin oils (Wikipedia). De novo biosynthesis of triglycerides is also known as the phosphatidic acid pathway, and it is mainly associated with the liver and adipose tissue. All membrane-localized enzymes are coloured dark green in the image. First, dihydroxyacetone phosphate (or glycerone phosphate) from glycolysis is used by the cytosolic enzyme glycerol-3-phosphate dehydrogenase [NAD(+)] to synthesize sn-glycerol 3-phosphate. Second, the mitochondrial outer membrane enzyme glycerol-3-phosphate acyltransferase esterifies an acyl-group to the sn-1 position of sn-glycerol 3-phosphate to form 1-acyl-sn-glycerol 3-phosphate (lysophosphatidic acid or LPA). The next three steps are localized to the endoplasmic reticulum membrane. The enzyme 1-acyl-sn-glycerol-3-phosphate acyltransferase converts LPA into phosphatidic acid (1,2-diacyl-sn-glycerol 3-phosphate) by esterifying an acyl-group to the sn-2 position of the glycerol backbone. Next, magnesium-dependent phosphatidate phosphatase catalyzes the conversion of phosphatidic acid into diacylglycerol. Last, the enzyme diacylglycerol O-acyltransferase synthesizes triacylglycerol from diacylglycerol and a fatty acyl-CoA.

Reactions:
1. NADH + Dihydroxyacetone phosphate + Hydrogen Ion => NAD + Glycerol 3-phosphate; catalysed by Glycerol-3-phosphate dehydrogenase [NAD(+)], cytoplasmic (GPD1)
2. Dihomo-gamma-Linolenoyl-CoA + Glycerol 3-phosphate => Coenzyme A + LPA(20:3(8Z,11Z,14Z)/0:0); catalysed by Dihydroxyacetone phosphate acyltransferase (GNPAT)
3. Transport: LPA(20:3(8Z,11Z,14Z)/0:0) [Mitochondrial Outer Membrane] => LPA(20:3(8Z,11Z,14Z)/0:0) [Endoplasmic Reticulum Membrane]
4. Eicosatetraenoyl-CoA + LPA(20:3(8Z,11Z,14Z)/0:0) => Coenzyme A + PA(20:3(8Z,11Z,14Z)/20:4(8Z,11Z,14Z,17Z)); catalysed by 1-acyl-sn-glycerol-3-phosphate acyltransferase alpha (AGPAT1)
5. Water + PA(20:3(8Z,11Z,14Z)/20:4(8Z,11Z,14Z,17Z)) => DG(20:3(8Z,11Z,14Z)/20:4(8Z,11Z,14Z,17Z)/0:0) + Phosphate; catalysed by Lipin 1 (LPIN1)
6. DG(20:3(8Z,11Z,14Z)/20:4(8Z,11Z,14Z,17Z)/0:0) + Tetracosanoyl-CoA => Coenzyme A + TG(20:3(8Z,11Z,14Z)/20:4(8Z,11Z,14Z,17Z)/24:0); catalysed by Diacylglycerol O-acyltransferase 1 (DGAT1)

Linked pathways:
Glycolysis via Dihydroxyacetone phosphate

Proteins:
Glycerol-3-phosphate dehydrogenase [NAD(+)], cytoplasmic (GPD1, Q5EA88); Dihydroxyacetone phosphate acyltransferase (GNPAT, A4IF87); Lipin 1 (LPIN1, E1BPE8); Diacylglycerol O-acyltransferase 1 (DGAT1, Q8MK44); 1-acyl-sn-glycerol-3-phosphate acyltransferase alpha (AGPAT1, Q95JH2)

Metabolites:
Coenzyme A; DG(20:3(8Z,11Z,14Z)/20:4(8Z,11Z,14Z,17Z)/0:0); Dihomo-gamma-Linolenoyl-CoA; Dihydroxyacetone phosphate; Eicosatetraenoyl-CoA; Glycerol 3-phosphate; Hydrogen Ion; LPA(20:3(8Z,11Z,14Z)/0:0); NAD; NADH; PA(20:3(8Z,11Z,14Z)/20:4(8Z,11Z,14Z,17Z)); Phosphate; TG(20:3(8Z,11Z,14Z)/20:4(8Z,11Z,14Z,17Z)/24:0); Tetracosanoyl-CoA; Water

References:
PMID 8944226, PMID 16305752, PMID 11860120, PMID 19393038, PMID 11827942, PMID 12077321